Pathway: DNA replication - Haemophilus influenzae PittGG (nontypeable)
KEGG pathway hiq03030
Organism: Haemophilus influenzae PittGG (nontypeable) (Prokaryotes > Bacteria > other Gammaproteobacteria > Haemophilus)
The steps and any description are KEGG's general ones. This genome's genes are matched to them by orthology.
Only part of this genome's gene assignments is listed here.
Class: Genetic Information Processing > Replication and repair

A complex network of interacting proteins and enzymes is required for DNA replication. Generally, DNA replication follows a multistep enzymatic pathway. At the DNA replication fork, a DNA helicase (DnaB or MCM complex) precedes the DNA synthetic machinery and unwinds the duplex parental DNA in cooperation with the SSB or RPA. On the leading strand, replication occurs continuously in a 5 to 3 direction, whereas on the lagging strand, DNA replication occurs discontinuously by synthesis and joining of short Okazaki fragments. In prokaryotes, the leading strand replication apparatus consists of a DNA polymerase (pol III core), a sliding clamp (beta), and a clamp loader (gamma delta complex). The DNA primase (DnaG) is needed to form RNA primers. Normally, during replication of the lagging-strand DNA template, an RNA primer is removed either by an RNase H or by the 5 to 3 exonuclease activity of DNA pol I, and the DNA ligase joins the Okazaki fragments. In eukaryotes, three DNA polymerases (alpha, delta, and epsilon) have been identified. DNA primase forms a permanent complex with DNA polymerase alpha. PCNA and RFC function as a clamp and a clamp loader. FEN 1 and RNase H1 remove the RNA from the Okazaki fragments and DNA ligase I joins the DNA.

## Genes
* ligA (CGSHiGG_09150): NAD-dependent DNA ligase LigA [K01972; EC 6.5.1.2]
* CGSHiGG_05910: DNA primase [K02316; EC 2.7.7.101]
* CGSHiGG_07800: DNA polymerase I [K02335; EC 2.7.7.7]
* CGSHiGG_07185: DNA polymerase III subunit alpha [K02337; EC 2.7.7.7]
* CGSHiGG_08555: DNA polymerase III subunit beta [K02338; EC 2.7.7.7]
* CGSHiGG_00750: DNA polymerase III subunit chi [K02339; EC 2.7.7.7]
* CGSHiGG_08180: DNA polymerase III subunit delta [K02340; EC 2.7.7.7]
* CGSHiGG_05505: DNA polymerase III subunit delta [K02341; EC 2.7.7.7]
* CGSHiGG_03265: DNA polymerase III subunit epsilon [K02342; EC 2.7.7.7]
* CGSHiGG_01860: DNA polymerase III subunits gamma and tau [K02343; EC 2.7.7.7]
* CGSHiGG_02515: DNA polymerase III subunit psi [K02344; EC 2.7.7.7]
* CGSHiGG_03270: ribonuclease H [K03469; EC 3.1.26.4]
* rnhB (CGSHiGG_08925): ribonuclease HII [K03470; EC 3.1.26.4]
